Pantothenate and CoA biosynthesis in Streptococcus sobrinus
Subsystem of 1310.8 (emmamglass/PATHGENN), a genome-scale metabolic model of Streptococcus sobrinus. It holds 12 reactions and 13 genes.
The model file names no subsystems; reactions are grouped by the subsystem or pathway that their identifiers have in BiGG, VMH, KEGG or MetaCyc, so a group may be only a fragment of its pathway.
The model names genes by KEGG entries, such as ssob:DK181_02170. These are probably homologs, not this organism's own genes.

1. CoA:apo-[acyl-carrier-protein] pantetheinephosphotransferase (rxn06023_c), EC 2.7.8.-, 2.7.8.7
   apo-ACP + CoA <=> Adenosine 3-5-bisphosphate + ACP  (cytosol)
   Genes: ssob:DK181_02170

2. ATP:pantothenate 4'-phosphotransferase (rxn02128_c), EC 2.7.1.33, 2.7.1.34
   Pantetheine + ATP <=> Phosphopantetheine + ADP + H+  (cytosol)
   Genes: ssob:DK181_06335

3. Pantetheine-Phosphate Adenylyltransferase (rxn32643_c), EC 2.7.7.3
   ATP + Phosphopantetheine => PPi + Dephospho-CoA  (cytosol)
   Genes: ssob:DK181_07365

4. Dephospho-Coa Kinase (rxn33067_c), EC 2.7.1.24
   Dephospho-CoA + ATP => ADP + CoA + H+  (cytosol)
   Genes: ssob:DK181_08480

5. ATP:pantothenate 4'-phosphotransferase (rxn12510_c), EC 2.7.1.33
   PAN + ATP <=> ADP + H+ + 4-phosphopantothenate  (cytosol)
   Genes: ssob:DK181_06335

6. (R)-4'-Phosphopantothenate:L-Cysteine Ligase (rxn09177_c), EC 6.3.2.5
   4-phosphopantothenate + CTP + L-Cysteine => (R)-4'-Phosphopantothenoyl-L-cysteine + PPi + CMP + 2 H+  (cytosol)
   Genes: ssob:DK181_06195

7. ATP:pantothenate 4'-phosphotransferase (rxn03047_c), EC 2.7.1.33
   N-Pantothenoylcysteine + ATP <=> ADP + H+ + (R)-4'-Phosphopantothenoyl-L-cysteine  (cytosol)
   Genes: ssob:DK181_06335

8. N-[(R)-4'-Phosphopantothenoyl]-L-cysteine carboxy-lyase (rxn02341_c), EC 4.1.1.36
   (R)-4'-Phosphopantothenoyl-L-cysteine + H+ => CO2 + Phosphopantetheine  (cytosol)
   Genes: ssob:DK181_06200

9. (R)-Pantoate:NADP+ 2-oxidoreductase (rxn37906_c), EC 1.1.1.169
   Pantoate + NADP <=> 2-Dehydropantoate + NADPH + H+  (cytosol)
   Genes: ddf:DEFDS_2126 or hyp:A0257_21400

10. Acetolactate Synthase (rxn33164_c), EC 2.2.1.6
   2 Pyruvate + H+ => CO2 + ALCTT  (cytosol)
   Genes: ssob:DK181_01080 or ssob:DK181_01075 or ssob:DK181_04290

11. 2,3-Dihydroxy-3-Methylbutanoate:Nadp+ Oxidoreductase (Isomerizing) (rxn33637_c), EC 1.1.1.86
   ALCTT + NADPH + H+ <=> 2,3-Dihydroxy-isovalerate + NADP  (cytosol)
   Genes: ssob:DK181_01085

12. 2,3-Dihydroxy-3-methylbutanoate hydro-lyase (rxn32553_c), EC 4.2.1.9
   2,3-Dihydroxy-isovalerate => H2O + 3-Methyl-2-oxobutanoate  (cytosol)
   Genes: ssob:DK181_03730

Genes: ssob:DK181_02170, ssob:DK181_06195, ssob:DK181_06335, ssob:DK181_08480, ssob:DK181_01085, ssob:DK181_07365, ssob:DK181_03730, ddf:DEFDS_2126, hyp:A0257_21400, ssob:DK181_01080, ssob:DK181_01075, ssob:DK181_04290, ssob:DK181_06200